Path2Models BMID000000141100: Glyoxylate and dicarboxylate metabolism
Organism: Dickeya dadantii (strain Ech703)
30 reactions and 55 genes.
The model assigns no subsystems; reactions are grouped by the KEGG pathway of their KEGG reaction, so a group may be only a fragment of its pathway. Arrows are two-way because the pipeline did not curate directions.

1. isocitrate hydro-lyase (cis-aconitate-forming), EC 4.2.1.3
   H2O + cis-aconitate(3-) <=> isocitrate(3-)  (intracellular)
   Genes: Dd703_0682 or Dd703_1697

2. isocitrate glyoxylate-lyase (succinate-forming), EC 4.1.3.1
   isocitrate(3-) <=> succinate(2-) + glyoxylate  (intracellular)
   Genes: Dd703_0451

3. acetyl-CoA:glyoxylate C-acetyltransferase (thioester-hydrolysing, carboxymethyl-forming), EC 2.3.3.9, 4.1.3.2
   H2O + acetyl-CoA(4-) + glyoxylate <=> H(+) + CoA + (S)-malate  (intracellular)
   Genes: Dd703_0450 or MetaCyc_GHJU_460_MONOMER

4. (S)-malate:NAD+ oxidoreductase, EC 1.1.1.299, 1.1.1.37, 1.1.1.38
   H(+) + NADH(2-) + oxaloacetate <=> NAD(+) + (S)-malate  (intracellular)
   Genes: Dd703_3365

5. Formate:NAD+ oxidoreductase, EC 1.2.1.2
   formate + NAD(+) <=> NADH(2-) + CO(2)  (intracellular)
   Genes: Dd703_1268 or Dd703_1333 or Dd703_1334 or Dd703_1335 or Dd703_2517 or Dd703_2518 or Dd703_2519 or MetaCyc_GHJU_1299_MONOMER or MetaCyc_GHJU_1365_MONOMER or MetaCyc_GHJU_1366_MONOMER or MetaCyc_GHJU_1751_MONOMER or MetaCyc_GHJU_2563_MONOMER or MetaCyc_GHJU_2564_MONOMER

6. oxalyl-CoA carboxy-lyase (formyl-CoA-forming), EC 4.1.1.8
   H(+) + oxalyl-CoA(5-) <=> CO(2) + formyl-CoA(4-)  (intracellular)
   Genes: Dd703_2502

7. glycine synthase, EC 1.4.4.2, 1.8.1.4, 2.1.2.10
   glycine + (6S)-5,6,7,8-tetrahydrofolate + NAD(+) <=> NADH(2-) + CO(2) + NH4(+) + (6R)-5,10-methylenetetrahydrofolate  (intracellular)
   Genes: Dd703_3310 or Dd703_3311 or MetaCyc_GHJU_3376_MONOMER

8. Formate:ferricytochrome-b1 oxidoreductase, EC 1.2.2.1
   H(+) + CO(2) + ferrocytochrome b1 <=> formate + ferricytochrome b1  (intracellular)
   Genes: MetaCyc_GHJU_1299_MONOMER or MetaCyc_GHJU_1365_MONOMER or MetaCyc_GHJU_1366_MONOMER or MetaCyc_GHJU_2563_MONOMER or MetaCyc_GHJU_2564_MONOMER

9. 10-Formyltetrahydrofolate amidohydrolase, EC 3.5.1.10
   H2O + 10-formyltetrahydrofolate(2-) <=> H(+) + formate + (6S)-5,6,7,8-tetrahydrofolate  (intracellular)
   Genes: Dd703_1962 or MetaCyc_GHJU_2002_MONOMER

10. N-Formyl-L-glutamate amidohydrolase, EC 3.5.1.68
   formate + L-glutamate <=> N-formyl-L-glutamate(2-) + H2O  (intracellular)
   Genes: MetaCyc_GHJU_2702_MONOMER

11. Formamide amidohydrolase, EC 3.5.1.49
   formamide + H2O <=> NH4(+) + formate  (intracellular)
   Genes: MetaCyc_GHJU_817_MONOMER

12. L-Glutamate:ammonia ligase (ADP-forming), EC 6.3.1.2
   H(+) + L-glutamine zwitterion + ADP + phosphate <=> NH4(+) + ATP + L-glutamate  (intracellular)
   Genes: Dd703_3959 or MetaCyc_GHJU_4054_MONOMER

13. L-glutamate:ferredoxin oxidoreductase (transaminating), EC 1.4.7.1
   2 H(+) + 2 reduced ferredoxin + 2-oxoglutarate + L-glutamine zwitterion <=> 2 oxidized ferredoxin + 2 L-glutamate  (intracellular)
   Genes: MetaCyc_GHJU_44_MONOMER or MetaCyc_GHJU_3709_MONOMER or MetaCyc_GHJU_3708_MONOMER

14. 5,10-Methylenetetrahydrofolate:glycine hydroxymethyltransferase, EC 2.1.2.1
   (6R)-5,10-methylenetetrahydrofolate + H2O + glycine <=> L-serine + (6S)-5,6,7,8-tetrahydrofolate  (intracellular)
   Genes: Dd703_2762 or Dd703_3311 or MetaCyc_GHJU_2809_MONOMER

15. L-Serine:glyoxylate aminotransferase, EC 2.6.1.45
   L-serine + glyoxylate <=> glycine + 3-hydroxypyruvate  (intracellular)
   Genes: Dd703_2762

16. 1,2-Ethanediol:NAD+ oxidoreductase, EC 1.1.1.77
   H(+) + NADH(2-) + glycolaldehyde <=> ethylene glycol + NAD(+)  (intracellular)
   Genes: Dd703_3316

17. (R)-Glycerate:NAD+ oxidoreductase, EC 1.1.1.-, 1.1.1.60
   H(+) + NADH(2-) + 2-hydroxy-3-oxopropanoate <=> D-glycerate + NAD(+)  (intracellular)
   Genes: Dd703_0845

18. ATP:(R)-glycerate 3-phosphotransferase, EC 2.7.1.31
   H(+) + 3-phospho-D-glycerate + ADP <=> D-glycerate + ATP  (intracellular)
   Genes: Dd703_0846 or MetaCyc_GHJU_859_MONOMER

19. (R)-Glycerate:NADP+ oxidoreductase, EC 1.1.1.60
   H(+) + 2-hydroxy-3-oxopropanoate + NADPH <=> D-glycerate + NADP(+)  (intracellular)
   Genes: Dd703_0845 or MetaCyc_GHJU_858_MONOMER

20. Glyoxylate:NADP+ oxidoreductase (CoA-oxalylating), EC 1.2.1.17
   H(+) + NADPH + oxalyl-CoA(5-) <=> CoA + NADP(+) + glyoxylate  (intracellular)

21. 4-hydroxy-2-oxoglutarate glyoxylate-lyase (pyruvate-forming), EC 4.1.1.3, 4.1.2.14, 4.1.3.16
   pyruvate + glyoxylate <=> 4-hydroxy-2-oxoglutarate(2-)  (intracellular)
   Genes: Dd703_2135

22. meso-tartrate:NAD+ oxidoreductase, EC 1.1.1.93, 1.3.1.7
   H(+) + NADH(2-) + 2-hydroxy-3-oxosuccinate(2-) <=> (2R,3S)-tartrate + NAD(+)  (intracellular)
   Genes: Dd703_3166

23. R06180, EC 1.1.1.93
   H(+) + NADH(2-) + 2-hydroxy-3-oxosuccinate(2-) <=> NAD(+) + L-tartrate  (intracellular)
   Genes: Dd703_3166

24. citrate hydro-lyase (cis-aconitate-forming), EC 4.2.1.3, 4.2.1.4
   H2O + cis-aconitate(3-) <=> citrate  (intracellular)
   Genes: Dd703_0682 or Dd703_1697 or MetaCyc_GHJU_695_MONOMER or MetaCyc_GHJU_1737_MONOMER

25. acetyl-CoA:oxaloacetate C-acetyltransferase (thioester-hydrolysing), EC 2.3.3.1, 2.3.3.3, 4.1.3.7
   H2O + acetyl-CoA(4-) + oxaloacetate <=> H(+) + CoA + citrate  (intracellular)
   Genes: Dd703_1139 or Dd703_2217 or Dd703_2218 or Dd703_2219 or MetaCyc_GHJU_1169_MONOMER

26. Acetyl-CoA:acetyl-CoA C-acetyltransferase, EC 2.3.1.16, 2.3.1.9
   CoA + acetoacetyl-CoA(4-) <=> 2 acetyl-CoA(4-)  (intracellular)
   Genes: Dd703_1373 or Dd703_1378

27. 2-Phosphoglycolate phosphohydrolase, EC 3.1.3.18
   H2O + 2-phosphonatoglycolate(3-) <=> glycolate + phosphate  (intracellular)
   Genes: Dd703_0343 or Dd703_2186 or MetaCyc_GHJU_346_MONOMER

28. D-Ribulose 1,5-bisphosphate oxygenase, EC 4.1.1.-, 4.1.1.39
   2 H(+) + 3-phospho-D-glycerate + 2-phosphonatoglycolate(3-) <=> D-ribulose 1,5-bisphosphate(4-) + dioxygen  (intracellular)
   Genes: Dd703_0186

29. hydrogen-peroxide:hydrogen-peroxide oxidoreductase, EC 1.11.1.21, 1.11.1.6
   2 H2O + dioxygen <=> 2 hydrogen peroxide  (intracellular)
   Genes: MetaCyc_GHJU_1393_MONOMER

30. (3R)-3-Hydroxybutanoyl-CoA hydro-lyase, EC 1.1.1.36, 4.2.1.55
   H2O + crotonoyl-CoA(4-) <=> (R)-3-hydroxybutanoyl-CoA(4-)  (intracellular)